One subsystem of Shigella flexneri 2002017_GCF_000022245.1.seed (wupeng1998/PEAR), a genome-scale metabolic model of Shigella flexneri 2002017: 8 reactions and 14 genes.
The model file names no subsystems; reactions are grouped by the subsystem or pathway that their identifiers have in BiGG, VMH, KEGG or MetaCyc, so a group may be only a fragment of its pathway.

reaction | equation | compartment | EC | gene rule | PMID
gamma-L-Glutamyl-L-cysteine:glycine ligase (ADP-forming) | ATP + Glycine + gamma-Glutamylcysteine → ADP + Phosphate + GSH + H+ | cytosol | 6.3.2.3 | WP_000593267.1 | -
gamma-L-Glutamyl-L-cysteinyl-glycine:spermidine amidase | H2O + Glutathionylspermidine ⇌ GSH + Spermidine | cytosol | 3.5.1.-, 3.5.1.78 | WP_001297309.1 | -
Glutathione:hydrogen-peroxide oxidoreductase | H2O2 + 2 GSH → 2 H2O + Oxidized glutathione | cytosol | 1.11.1.9 | WP_001154192.1 | -
glutathione:NADP+ oxidoreductase | NADP + 2 GSH ⇌ NADPH + H+ + Oxidized glutathione | cytosol | 1.6.4.2, 1.8.1.7 | WP_000160805.1 | -
glutathione gamma-glutamylaminopeptidase | H2O + GSH ⇌ L-Glutamate + Cys-Gly | cytosol | 2.3.2.2, 3.4.19.13 | WP_000595080.1 | -
L-Glutamate:L-cysteine gamma-ligase (ADP-forming) | ATP + L-Glutamate + L-Cysteine → ADP + Phosphate + H+ + gamma-Glutamylcysteine | cytosol | 6.3.2.2 | WP_000611802.1 | -
L-cysteinylglycine dipeptidase | H2O + Cys-Gly ⇌ Glycine + L-Cysteine | cytosol | 3.4.11.1, 3.4.11.2, 3.4.11.23 | WP_000513761.1 or WP_000568430.1 or WP_000193826.1 or WP_000513761.1 or WP_000568430.1 or WP_001018194.1 or WP_000133598.1 or WP_234426314.1 or WP_005047078.1 or WP_000397161.1 | -
gamma-L-Glutamyl-L-cysteinyl-glycine:spermidine ligase (ADP-forming) | ATP + GSH + Spermidine → ADP + Phosphate + H+ + Glutathionylspermidine | cytosol | 6.3.1.8, 6.3.1.9 | WP_001297309.1 | -

Subsystem: Glutathione metabolism